One subsystem of SRR9206123.asm1 (Gibbons-Lab/2021_microbiome_course_data), a genome-scale metabolic model of an organism or community that the file does not name: 72 reactions and 3 genes.
The model file names no subsystems; reactions are grouped by the subsystem or pathway that their identifiers have in BiGG, VMH, KEGG or MetaCyc, so a group may be only a fragment of its pathway.

- (R)-3-Hydroxyoctanoyl-[acyl-carrier protein] + CoA ⇌ Acyl carrier protein + (R)-Hydroxyoctanoyl-CoA in the cytosol. 3 Hydroxyacyl ACPCoA Transacylase, no gene assigned. MetaNetX MNXR94875.
- (R)-Hydroxyoctanoyl-CoA ⇌ H2O + Trans-Oct-2-enoyl-CoA in the cytosol. 3 hydroxyacyl Coa dehydratase   3R  3 hydroxyoctanoyl CoA, no gene assigned.
- (R)-Hydroxyoctanoyl-CoA + H2O → 3 hydroxyoctanoic acid + CoA + H+ in the cytosol. R hydroxy acyl CoA thioesterase  C80, no gene assigned.
- 3 hydroxyoctanoic acid + ATP + CoA → (R)-Hydroxyoctanoyl-CoA + AMP + Diphosphate in the cytosol. R 3 Hydroxyacid Acyl CoA Synthetase  C80, encoded by k141_58_28 or k141_59_73.
- 3-Oxooctanoyl-CoA + H+ + NADPH ⇌ (R)-Hydroxyoctanoyl-CoA + NADP+ in the cytosol. 3R  3 Hydroxyacyl CoANADP oxidoreductase (EC 1.1.1.36), encoded by k141_45_172. MetaNetX MNXR104024.
- ATP + (R)-3-Hydroxybutanoate + CoA → (R)-3-Hydroxybutyryl-CoA + AMP + Diphosphate in the cytosol. R 3 Hydroxyacid Acyl CoA Synthetase  C40, encoded by k141_58_28 or k141_59_73.
- 3-Oxodecanoyl-CoA + H+ + NADPH ⇌ (R)-Hydroxydecanoyl-CoA + NADP+ in the cytosol. 3R  3 Hydroxyacyl CoANADP oxidoreductase (EC 1.1.1.36), encoded by k141_45_172. MetaNetX MNXR104020.
- (R)-Hydroxydecanoyl-CoA + H2O → 3 hydroxydecanoic acid + CoA + H+ in the cytosol. R hydroxy acyl CoA thioesterase  C100, no gene assigned.
- 3 hydroxydecanoic acid + ATP + CoA → (R)-Hydroxydecanoyl-CoA + AMP + Diphosphate in the cytosol. R 3 Hydroxyacid Acyl CoA Synthetase  C100, encoded by k141_58_28 or k141_59_73.
- 3-Oxododecanoyl-CoA + H+ + NADPH ⇌ (R)-3-Hydroxydodecanoyl-CoA + NADP+ in the cytosol. R  Hydroxyacyl CoANADP oxidoreductase, encoded by k141_45_172. Rhea 45848, 45849; MetaNetX MNXR104021.
- (R)-3-Hydroxydodecanoyl-CoA + H2O → 3 Hydroxydodecanoic acid + CoA + H+ in the cytosol. R hydroxy acyl CoA thioesterase  C120, no gene assigned.
- 3 Hydroxydodecanoic acid + ATP + CoA → (R)-3-Hydroxydodecanoyl-CoA + AMP + Diphosphate in the cytosol. R 3 Hydroxyacid Acyl CoA Synthetase  C120, encoded by k141_58_28 or k141_59_73.
- 3 oxo 5Z dodedecenyl CoA + H+ + NADPH ⇌ (R)-Hydroxydodecanoyl-5-en-CoA + NADP+ in the cytosol. R  Hydroxyacyl CoANADP oxidoreductase, encoded by k141_45_172.
- (R)-Hydroxydodecanoyl-5-en-CoA + H2O → 3 Hydroxydodecanoic 5 en acid + CoA + H+ in the cytosol. R hydroxy acyl CoA thioesterase  C121, no gene assigned.
- 3 Hydroxydodecanoic 5 en acid + ATP + CoA → (R)-Hydroxydodecanoyl-5-en-CoA + AMP + Diphosphate in the cytosol. R 3 Hydroxyacid Acyl CoA Synthetase  C121, encoded by k141_58_28 or k141_59_73.
- 3 oxo 6Z dodedecenyl CoA + H+ + NADPH ⇌ 3 hydroxy 6Z dodedecenyl CoA + NADP+ in the cytosol. R  Hydroxyacyl CoANADP oxidoreductase, encoded by k141_45_172.
- 3 hydroxy 6Z dodedecenyl CoA + H2O → 3 Hydroxydodecanoic 6 en acid + CoA + H+ in the cytosol. R hydroxy acyl CoA thioesterase  C121d6, no gene assigned.
- 3 Hydroxydodecanoic 6 en acid + ATP + CoA → 3 hydroxy 6Z dodedecenyl CoA + AMP + Diphosphate in the cytosol. R 3 Hydroxyacid Acyl CoA Synthetase  C121d6, encoded by k141_58_28 or k141_59_73.
- 3-Oxotetradecanoyl-CoA + H+ + NADPH ⇌ (R)-3-hydroxytetradecanoyl-coa + NADP+ in the cytosol. 3R  3 Hydroxyacyl CoANADP oxidoreductase (EC 1.1.1.36), encoded by k141_45_172. MetaNetX MNXR104022.
- (R)-3-hydroxytetradecanoyl-coa + H2O → 3 Hydroxytetradecanoic acid + CoA + H+ in the cytosol. R hydroxy acyl CoA thioesterase  C140, no gene assigned.
- 3 Hydroxytetradecanoic acid + ATP + CoA → (R)-3-hydroxytetradecanoyl-coa + AMP + Diphosphate in the cytosol. R 3 Hydroxyacid Acyl CoA Synthetase  C140, encoded by k141_58_28 or k141_59_73.
- 3 oxo 5Z tetradecenyl CoA + H+ + NADPH ⇌ 3 hydroxy 5Z tetradecenyl CoA + NADP+ in the cytosol. R  Hydroxyacyl CoANADP oxidoreductase, encoded by k141_45_172.
- 3 hydroxy 5Z tetradecenyl CoA + H2O → 3 hydroxy 5Z tetradecenic acid + CoA + H+ in the cytosol. R hydroxy acyl CoA thioesterase  C141, no gene assigned.
- 3 hydroxy 5Z tetradecenic acid + ATP + CoA → 3 hydroxy 5Z tetradecenyl CoA + AMP + Diphosphate in the cytosol. R 3 Hydroxyacid Acyl CoA Synthetase  C141, encoded by k141_58_28 or k141_59_73.
- 3 oxo 7Z tetradecenyl CoA + H+ + NADPH ⇌ (R)-3-hydroxy-cis-myristol-7-eoyl-CoA + NADP+ in the cytosol. R  Hydroxyacyl CoANADP oxidoreductase, encoded by k141_45_172.
- (R)-3-hydroxy-cis-myristol-7-eoyl-CoA + H2O → 3 hydroxy cis myristol 7 en + CoA + H+ in the cytosol. R hydroxy acyl CoA thioesterase  C141, no gene assigned.
- 3 hydroxy cis myristol 7 en + ATP + CoA → (R)-3-hydroxy-cis-myristol-7-eoyl-CoA + AMP + Diphosphate in the cytosol. R 3 Hydroxyacid Acyl CoA Synthetase  C141, encoded by k141_58_28 or k141_59_73.
- 3 oxo 5Z 8Z tetradec dienyl CoA + H+ + NADPH ⇌ 3 hydroxy 5Z 8Z tetradecedienyl CoA + NADP+ in the cytosol. R  Hydroxyacyl CoANADP oxidoreductase, encoded by k141_45_172.
- 3 hydroxy 5Z 8Z tetradecedienyl CoA + H2O → 3 hydroxy 5Z 8Z tetradecedienic acid + CoA + H+ in the cytosol. R hydroxy acyl CoA thioesterase  C142, no gene assigned.
- 3 hydroxy 5Z 8Z tetradecedienic acid + ATP + CoA → 3 hydroxy 5Z 8Z tetradecedienyl CoA + AMP + Diphosphate in the cytosol. R 3 Hydroxyacid Acyl CoA Synthetase  C142, encoded by k141_58_28 or k141_59_73.
- 3-Oxohexanoyl-CoA + H+ + NADPH ⇌ (R)-Hydroxyhexanoyl-CoA + NADP+ in the cytosol. 3R  3 Hydroxyacyl CoANADP oxidoreductase (EC 1.1.1.36), encoded by k141_45_172. MetaNetX MNXR104023.
- (R)-Hydroxyhexanoyl-CoA + H2O → 3 hydroxyhexanoic acid + CoA + H+ in the cytosol. R hydroxy acyl CoA thioesterase  C60, no gene assigned.
- 3 hydroxyhexanoic acid + ATP + CoA → (R)-Hydroxyhexanoyl-CoA + AMP + Diphosphate in the cytosol. R 3 Hydroxyacid Acyl CoA Synthetase  C60, encoded by k141_58_28 or k141_59_73.
- 3 oxoheptanoyl CoA + H+ + NADPH ⇌ 3 Hydroxyheptanoyl CoA + NADP+ in the cytosol. 3R  3 Hydroxyacyl CoANADP oxidoreductase, encoded by k141_45_172.
- 3 Hydroxyheptanoyl CoA + H2O → 3 hydroxyheptanoic acid + CoA + H+ in the cytosol. R hydroxy acyl CoA thioesterase  C70, no gene assigned.
- 3 hydroxyheptanoic acid + ATP + CoA → 3 Hydroxyheptanoyl CoA + AMP + Diphosphate in the cytosol. R 3 Hydroxyacid Acyl CoA Synthetase  C70, encoded by k141_58_28 or k141_59_73.
- 3 Oxononanoyl CoA + H+ + NADPH ⇌ 3 Hydroxynonanoyl CoA + NADP+ in the cytosol. 3R  3 Hydroxyacyl CoANADP oxidoreductase, encoded by k141_45_172.
- 3 Hydroxynonanoyl CoA + H2O → 3 hydroxynonanoic acid + CoA + H+ in the cytosol. R hydroxy acyl CoA thioesterase  C90, no gene assigned.
- 3 hydroxynonanoic acid + ATP + CoA → 3 Hydroxynonanoyl CoA + AMP + Diphosphate in the cytosol. R 3 Hydroxyacid Acyl CoA Synthetase  C90, encoded by k141_58_28 or k141_59_73.
- 3 Oxophenyldecanoyl CoA + H+ + NADPH ⇌ 3 Hydroxyphenyldecanoyl CoA + NADP+ in the cytosol. R  Hydroxyacyl CoANADP oxidoreductase, encoded by k141_45_172.
- 3 Hydroxyphenyldecanoyl CoA + H2O → 3 Hydroxy 10 phenyldecanoic acid + CoA + H+ in the cytosol. R hydroxy phenyl acyl CoA thioesterase  Phenyl C100, no gene assigned.
- 3 Hydroxy 10 phenyldecanoic acid + ATP + CoA → 3 Hydroxyphenyldecanoyl CoA + AMP + Diphosphate in the cytosol. R 3 Hydroxyacid Acyl CoA Synthetase  Phenyl C100, encoded by k141_59_73.
- 3 Oxophenylbutanoyl CoA + H+ + NADPH ⇌ 3 Hydroxyphenylbutanoyl CoA + NADP+ in the cytosol. R  Hydroxyacyl CoANADP oxidoreductase, encoded by k141_45_172.
- 3 Hydroxyphenylbutanoyl CoA + H2O → 3 Hydroxyphenylbutanoic acid + CoA + H+ in the cytosol. R hydroxy phenyl acyl CoA thioesterase  Phenyl C40, no gene assigned.
- 3 Hydroxyphenylbutanoic acid + ATP + CoA → 3 Hydroxyphenylbutanoyl CoA + AMP + Diphosphate in the cytosol. R 3 Hydroxyacid Acyl CoA Synthetase  Phenyl C40, encoded by k141_59_73.
- 3 Oxophenylpentanoyl CoA + H+ + NADPH ⇌ 3 Hydroxyphenylpentanoyl CoA + NADP+ in the cytosol. R  Hydroxyacyl CoANADP oxidoreductase, encoded by k141_45_172.
- 3 Hydroxyphenylpentanoyl CoA + H2O → 3 Hydroxy 5 phenylpentanoic acic + CoA + H+ in the cytosol. R hydroxy phenyl acyl CoA thioesterase  Phenyl C50, no gene assigned.
- 3 Hydroxy 5 phenylpentanoic acic + ATP + CoA → 3 Hydroxyphenylpentanoyl CoA + AMP + Diphosphate in the cytosol. R 3 Hydroxyacid Acyl CoA Synthetase  Phenyl C50, encoded by k141_59_73.
- 3 Oxophenylhexanoyl CoA + H+ + NADPH ⇌ 3 Hydroxyphenylhexanoyl CoA + NADP+ in the cytosol. R  Hydroxyacyl CoANADP oxidoreductase, encoded by k141_45_172.
- 3 Hydroxyphenylhexanoyl CoA + H2O → 3 Hydroxy 6 phenylhexanoic acid + CoA + H+ in the cytosol. R hydroxy phenyl acyl CoA thioesterase  Phenyl C60, no gene assigned.
- 3 Hydroxy 6 phenylhexanoic acid + ATP + CoA → 3 Hydroxyphenylhexanoyl CoA + AMP + Diphosphate in the cytosol. R 3 Hydroxyacid Acyl CoA Synthetase  Phenyl C60, encoded by k141_59_73.
- 3 Oxophenylheptanoyl CoA + H+ + NADPH ⇌ 3 Hydroxyphenylheptanoyl CoA + NADP+ in the cytosol. R  Hydroxyacyl CoANADP oxidoreductase, encoded by k141_45_172.
- 3 Hydroxyphenylheptanoyl CoA + H2O → 3 Hydroxy 7 phenylheptanoic acid + CoA + H+ in the cytosol. R hydroxy phenyl acyl CoA thioesterase  Phenyl C70, no gene assigned.
- 3 Hydroxy 7 phenylheptanoic acid + ATP + CoA → 3 Hydroxyphenylheptanoyl CoA + AMP + Diphosphate in the cytosol. R 3 Hydroxyacid Acyl CoA Synthetase  Phenyl C70, encoded by k141_59_73.
- 3 Oxophenyloctanoyl CoA + H+ + NADPH ⇌ 3 Hydroxyphenyloctanoyl CoA + NADP+ in the cytosol. R  Hydroxyacyl CoANADP oxidoreductase, encoded by k141_45_172.
- 3 Hydroxyphenyloctanoyl CoA + H2O → 3 Hydroxy 8 phenyloctanoic acid + CoA + H+ in the cytosol. R hydroxy phenyl acyl CoA thioesterase  Phenyl C80, no gene assigned.
- 3 Hydroxy 8 phenyloctanoic acid + ATP + CoA → 3 Hydroxyphenyloctanoyl CoA + AMP + Diphosphate in the cytosol. R 3 Hydroxyacid Acyl CoA Synthetase  Phenyl C80, encoded by k141_59_73.
- 3 Oxophenylnonanoyl CoA + H+ + NADPH ⇌ 3 Hydroxyphenylnonanoyl CoA + NADP+ in the cytosol. R  Hydroxyacyl CoANADP oxidoreductase, encoded by k141_45_172.
- 3 Hydroxyphenylnonanoyl CoA + H2O → 3 Hydroxy 9 phenylnonanoic acid + CoA + H+ in the cytosol. R hydroxy phenyl acyl CoA thioesterase  Phenyl C90, no gene assigned.
- 3 Hydroxy 9 phenylnonanoic acid + ATP + CoA → 3 Hydroxyphenylnonanoyl CoA + AMP + Diphosphate in the cytosol. R 3 Hydroxyacid Acyl CoA Synthetase  Phenyl C90, encoded by k141_59_73.
- 3 Oxo 6 acetylthiohexanoyl CoA + H+ + NADPH ⇌ 3 Hydroxy 6 acetylthiohexanoyl CoA + NADP+ in the cytosol. R  Hydroxyacyl CoANADP oxidoreductase, encoded by k141_45_172.
- 3 Hydroxy 6 acetylthiohexanoyl CoA + H2O → 3 Hydroxy 6acetylthiohexanoic acid + CoA + H+ in the cytosol. R hydroxy acetylthio acyl CoA thioesterase  Acetylthio C60, no gene assigned.
- 3 Hydroxy 6acetylthiohexanoic acid + ATP + CoA → 3 Hydroxy 6 acetylthiohexanoyl CoA + AMP + Diphosphate in the cytosol. R 3 Hydroxyacid Acyl CoA Synthetase  Acetylthio C60, encoded by k141_59_73.
- 3 Hydroxy 4Z decenic acid + ATP + CoA → 3 Hydroxy 4Z decenoyl CoA + AMP + Diphosphate in the cytosol. R 3 Hydroxyacid Acyl CoA Synthetase  C101, encoded by k141_58_28 or k141_59_73.
- 3 Hydroxy 4Z decenoyl CoA + H2O → 3 Hydroxy 4Z decenic acid + CoA + H+ in the cytosol. R hydroxy phenyl acyl CoA thioesterase  C101, no gene assigned.
- 3 Hydroxyhexadecanoic acid + ATP + CoA → 3 Hydroxyhexadecanoyl CoA + AMP + Diphosphate in the cytosol. R 3 Hydroxyacid Acyl CoA Synthetase  C160, encoded by k141_58_28 or k141_59_73.
- 3 Hydroxyhexadecanoyl CoA + H2O → 3 Hydroxyhexadecanoic acid + CoA + H+ in the cytosol. R hydroxy acyl CoA thioesterase  C160, no gene assigned.
- 3 Hydroxypentanoic acid + ATP + CoA → 3 Hydroxpypentoyl CoA + AMP + Diphosphate in the cytosol. R 3 Hydroxyacid Acyl CoA Synthetase  C50, encoded by k141_58_28 or k141_59_73.
- 3 Hydroxpypentoyl CoA ⇌ H2O + Pent-2-enoyl-CoA in the cytosol. 3 hydroxyacyl Coa dehydratase   3R  3 hydroxypentanoyl CoA, no gene assigned.
- 3 Hydroxpypentoyl CoA + H2O → 3 Hydroxypentanoic acid + CoA + H+ in the cytosol. R hydroxy acyl CoA thioesterase  C50, no gene assigned.
- 3 Hydroxy 4 acetylthiobutanoic acid + ATP + CoA → 3 Hydroxy 4 acetylthiobutanyl CoA + AMP + Diphosphate in the cytosol. R 3 Hydroxyacid Acyl CoA Synthetase  Acetylthio C40, encoded by k141_59_73.
- 3 Hydroxy 4 acetylthiobutanyl CoA + H2O → 3 Hydroxy 4 acetylthiobutanoic acid + CoA + H+ in the cytosol. R hydroxy acetylthio acyl CoA thioesterase  Acetylthio C40, no gene assigned.

Genes: k141_58_28, k141_59_73, k141_45_172

Subsystem: PHAs Metabolism